One subsystem of Ruminococcus_gnavus (ChildrenGutMicrobialGEMs), a genome-scale metabolic model of Mediterraneibacter gnavus: 14 reactions.

- O-Acetyl-L-homoserine + H2S2O3 + trdrd => Acetate + trdox + Homocysteine + Sulfite in the cyrosol. O-Acetyl-L-homoserine acetate-lyase (adding methanethiol) (EC 2.5.1.49), no gene assigned.
- Homocysteine + 5-Methyltetrahydrofolate <=> L-Methionine + Tetrahydrofolate in the cyrosol. 5-Methyltetrahydrofolate:L-homocysteine S-methyltransferase (EC 2.1.1.13), no gene assigned.
- ATP + H2O + L-Methionine => PPi + Phosphate + S-Adenosyl-L-methionine in the cyrosol. ATP:L-methione S-adenosyltransferase (EC 2.5.1.6), no gene assigned.
- H+ + S-Adenosyl-L-methionine => CO2 + S-Adenosylmethioninamine in the cyrosol. S-Adenosyl-L-methionine carboxy-lyase (EC 4.1.1.50), encoded by unknown gene.
- Putrescine + S-Adenosylmethioninamine => H+ + 5-Methylthioadenosine + Spermidine in the cyrosol. S-Adenosylmethioninamine:putrescine 3-aminopropyltransferase (EC 2.5.1.16), no gene assigned.
- H2O + 5-Methylthioadenosine <=> Adenine + 5-Methylthio-D-ribose in the cyrosol. Methylthioadenosine methylthioribohydrolase (EC 3.2.2.16), no gene assigned.
- H2O + S-Adenosyl-homocysteine <=> Adenine + S-Ribosylhomocysteine in the cyrosol. S-Adenosyl-L-homocysteine homocysteinylribohydrolase (EC 3.2.2.9), no gene assigned.
- L-Homoserine + Succinyl-CoA => CoA + O-Succinyl-L-homoserine in the cyrosol. Succinyl-CoA:L-homoserine O-succinyltransferase (EC 2.3.1.46), no gene assigned.
- H2S + O-Succinyl-L-homoserine => H+ + Homocysteine + Succinate in the cyrosol. O-Succinyl-L-homoserine succinate-lyase (adding cysteine) (EC 2.5.1.-), no gene assigned.
- Acetyl-CoA + L-Serine => CoA + O-Acetyl-L-serine in the cyrosol. serine O-acetyltransferase (EC 2.3.1.30), no gene assigned.
- H2S + O-Acetyl-L-serine => H+ + Acetate + L-Cysteine in the cyrosol. O3-Acetyl-L-serine acetate-lyase (adding hydrogen sulfide) (EC 2.5.1.47), no gene assigned.
- H2O + L-Cysteine => H2S + Pyruvate + NH3 in the cyrosol. L-Cysteine L-homocysteine-lyase (deaminating) (EC 4.1.99.1), no gene assigned.
- O-Acetyl-L-homoserine + H2S => H+ + Acetate + Homocysteine in the cyrosol. O-Acetyl-L-homoserine acetate-lyase (adding methanethiol) (EC 2.5.1.49), no gene assigned.
- H2O + S-Adenosyl-homocysteine => Homocysteine + Adenosine in the cyrosol. S-Adenosyl-L-homocysteine hydrolase (EC 3.3.1.1), encoded by unknown gene.

Subsystem: Cysteine and methionine metabolism